Alanine and Aspartate Metabolism in an organism or community that the file does not name
Subsystem of iEC55989_1330 (pascalaldo/bigg_models_data), a genome-scale metabolic model of an organism or community that the file does not name. It holds 9 reactions and 12 genes.
The model file names no subsystems; reactions are grouped by the subsystem or pathway that their identifiers have in BiGG, VMH, KEGG or MetaCyc, so a group may be only a fragment of its pathway.

1. alanine racemase (ALAR), EC 5.1.1.1
   L-Alanine <-> D-Alanine  (cytosol)
   Genes: EC55989_1285 or EC55989_4546

2. D-Amino acid dehydrogenase (DAAD), EC 1.4.99.1
   D-Alanine + Flavin adenine dinucleotide oxidized + H2O -> Flavin adenine dinucleotide reduced + Ammonium + Pyruvate  (cytosol)
   Genes: EC55989_1284

3. L-alanine transaminase (ALATA_L), EC 2.6.1.2
   2-Oxoglutarate + L-Alanine <-> L-Glutamate + Pyruvate  (cytosol)
   Genes: EC55989_2534 or EC55989_2675

4. aspartate transaminase (ASPTA), EC 2.6.1.1
   2-Oxoglutarate + L-Aspartate <-> L-Glutamate + Oxaloacetate  (cytosol)
   Genes: EC55989_0977

5. L-asparaginase (ASNNpp), EC 3.5.1.1, 3.5.1.38, 3.5.5.4
   L-Asparagine + H2O -> L-Aspartate + Ammonium  (periplasm)
   Genes: EC55989_3250

6. L-asparaginase (ASNN), EC 3.5.1.1, 3.5.1.38, 3.5.5.4
   L-Asparagine + H2O -> L-Aspartate + Ammonium  (cytosol)
   Genes: EC55989_1936 or EC55989_0873

7. asparagine synthase (glutamine-hydrolysing) (ASNS1), EC 6.3.5.4
   L-Aspartate + ATP + L-Glutamine + H2O -> AMP + L-Asparagine + L-Glutamate + H+ + Diphosphate  (cytosol)
   Genes: EC55989_0660

8. asparagine synthetase (ASNS2), EC 6.3.1.1, 6.3.5.4
   L-Aspartate + ATP + Ammonium -> AMP + L-Asparagine + H+ + Diphosphate  (cytosol)
   Genes: EC55989_4219

9. L-aspartase (ASPT), EC 4.3.1.1
   L-Aspartate -> Fumarate + Ammonium  (cytosol)
   Genes: EC55989_4694